One subsystem of Path2Models BMID000000140590, a genome-scale metabolic model of Methylobacterium extorquens (strain CM4 / NCIMB 13688): 15 reactions and 16 genes.
The model assigns no subsystems; reactions are grouped by the KEGG pathway of their KEGG reaction, so a group may be only a fragment of its pathway. Arrows are two-way because the pipeline did not curate directions.

1. Biotinyl-5'-AMP:apo-[carboxylase] ligase (AMP-forming), EC 6.3.4.10, 6.3.4.11, 6.3.4.15, 6.3.4.9
   H(+) + AMP + Holo-[carboxylase] <-> biotinyl-5'-AMP + Apo-[carboxylase]  (intracellular)
   Genes: Mchl_1200

2. biotin:CoA ligase (AMP-forming), EC 6.2.1.11, 6.3.4.10, 6.3.4.11, 6.3.4.15, 6.3.4.9
   H(+) + ATP + biotin <-> diphosphate(3-) + biotinyl-5'-AMP  (intracellular)
   Genes: Mchl_1200

3. dethiobiotin:sulfur sulfurtransferase, EC 2.8.1.6
   2 H(+) + dethiobiotin(1-) + 2 S-adenosyl-L-methionine + 2 e(-) + a sulfur acceptor <-> biotin + 2 5'-deoxyadenosine + 2 L-methionine zwitterion  (intracellular)
   Genes: Mchl_4375

4. 7,8-Diaminononanoate:carbon-dioxide cyclo-ligase, EC 6.3.3.3
   3 H(+) + dethiobiotin(1-) + ADP + phosphate <-> 7,8-diaminononanoate cation + CO(2) + ATP  (intracellular)
   Genes: Mchl_2611

5. 6-Carboxyhexanoyl-CoA:L-alanine C-carboxyhexanoyltransferase (decarboxylating), EC 2.3.1.47
   H(+) + L-alanine zwitterion + pimeloyl-CoA(5-) <-> 8-amino-7-oxononanoic acid zwitterion + CoA + CO(2)  (intracellular)
   Genes: Mchl_0816

6. S-Adenosyl-L-methionine:8-amino-7-oxononanoate aminotransferase, EC 2.6.1.62
   8-amino-7-oxononanoic acid zwitterion + S-adenosyl-L-methionine <-> 7,8-diaminononanoate cation + S-adenosyl-4-methylthio-2-oxobutanoate  (intracellular)
   Genes: Mchl_0811

7. RXN-11484.c, EC 2.3.1.47
   8-amino-7-oxononanoic acid zwitterion + CO(2) + holo-[acyl-carrier protein] <-> Pimelyl-[acyl-carrier protein] + L-alanine zwitterion  (intracellular)
   Genes: Mchl_0816

8. glutaryl-[acp]-methyl-ester:malonyl-[acyl-carrier protein] C-acyltransferase (decarboxylating), EC 2.3.1.179, 2.3.1.41
   CO(2) + holo-[acyl-carrier protein] + 3-Ketopimeloyl-[acp] methyl ester <-> carboxyacetyl-[acyl-carrier protein] + Glutaryl-[acp] methyl ester  (intracellular)
   Genes: Mchl_0458 or Mchl_0494 or Mchl_5005 or Mchl_5006

9. glutaryl-[acp]-methyl-ester:NADP+ oxidoreductase, EC 1.3.1.10
   H(+) + NADPH + Enoylglutaryl-[acp] methyl ester <-> NADP(+) + Glutaryl-[acp] methyl ester  (intracellular)
   Genes: Mchl_0460 or Mchl_4661

10. 3-hydroxyglutaryl-[acp]-methyl-ester:NADP+ oxidoreductase, EC 1.1.1.100
   H(+) + NADPH + 3-Ketoglutaryl-[acp] methyl ester <-> NADP(+) + 3-Hydroxyglutaryl-[acp] methyl ester  (intracellular)
   Genes: Mchl_0336 or Mchl_0492 or Mchl_5053

11. 3-hydroxyglutaryl-[acp]-methyl-ester hydro-lyase, EC 4.2.1.59
   H2O + Enoylglutaryl-[acp] methyl ester <-> 3-Hydroxyglutaryl-[acp] methyl ester  (intracellular)
   Genes: Mchl_5007 or Mchl_5140

12. 3-hydroxypimeloyl-[acp]-methyl-ester:NADP+ oxidoreductase, EC 1.1.1.100
   H(+) + NADPH + 3-Ketopimeloyl-[acp] methyl ester <-> NADP(+) + 3-Hydroxypimeloyl-[acp] methyl ester  (intracellular)
   Genes: Mchl_0336 or Mchl_0492 or Mchl_5053

13. 3-hydroxypimeloyl-[acp]-methyl-ester hydro-lyase, EC 4.2.1.59
   H2O + Enoylpimeloyl-[acp] methyl ester <-> 3-Hydroxypimeloyl-[acp] methyl ester  (intracellular)
   Genes: Mchl_5007 or Mchl_5140

14. pimelyl-[acyl-carrier protein]-methyl-ester:NADP+ oxidoreductase, EC 1.3.1.10
   H(+) + NADPH + Enoylpimeloyl-[acp] methyl ester <-> Pimelyl-[acyl-carrier protein] methyl ester + NADP(+)  (intracellular)
   Genes: Mchl_0460 or Mchl_4661

15. malonyl-[acyl-carrier protein]-methyl-ester:malonyl-[acyl-carrier protein] C-acyltransferase, EC 2.3.1.179, 2.3.1.41
   CO(2) + holo-[acyl-carrier protein] + 3-Ketoglutaryl-[acp] methyl ester <-> carboxyacetyl-[acyl-carrier protein] + Malonyl-[acp] methyl ester  (intracellular)
   Genes: Mchl_0458 or Mchl_0494 or Mchl_5005 or Mchl_5006

Subsystem: Biotin metabolism